Pantothenate and CoA biosynthesis in Acinetobacter baumannii strain 470.1288
Subsystem of iCN718 strain model 470.1288, a genome-scale metabolic model of Acinetobacter baumannii strain 470.1288. It holds 11 reactions and 10 genes.

1. Acetolactate synthase (ACLS), EC 2.2.1.6
   H+ + 2 Pyruvate → (S)-2-Acetolactate + CO2  (cytosol)
   Genes: ABAYE2836 or (ABAYE3239 and ABAYE3240)

2. 3-methyl-2-oxobutanoate hydroxymethyltransferase (MOHMT), EC 2.1.2.11
   3-Methyl-2-oxobutanoate + H2O + 5,10-Methylenetetrahydrofolate → 2-Dehydropantoate + 5,6,7,8-Tetrahydrofolate  (cytosol)
   Genes: ABAYE3175

3. 2-dehydropantoate 2-reductase (DPR), EC 1.1.1.169
   2-Dehydropantoate + H+ + NADPH → NADP+ + (R)-Pantoate  (cytosol)
   Genes: ABAYE3238

4. Pantoate---beta-alanine ligase (PBAL), EC 6.3.2.1
   Beta-Alanine + ATP C10H12N5O13P3 + (R)-Pantoate → AMP C10H12N5O7P + 2 H+ + (R)-Pantothenate + Diphosphate  (cytosol)
   Genes: ABAYE3174

5. Pantothenate kinase (PNTK), EC 2.7.1.33
   ATP C10H12N5O13P3 + (R)-Pantothenate → D-4'-Phosphopantothenate + ADP C10H12N5O10P2 + H+  (cytosol)
   Genes: ABAYE3016

6. Phosphopantothenate-cysteine ligase (PPNCL2), EC 6.3.2.5
   D-4'-Phosphopantothenate + CTP C9H12N3O14P3 + L-Cysteine → N-((R)-4-Phosphopantothenoyl)-L-cysteine + CMP C9H12N3O8P + H+ + Diphosphate  (cytosol)
   Genes: ABAYE0524

7. Phosphopantothenoylcysteine decarboxylase (PPCDC), EC 4.1.1.36
   N-((R)-4-Phosphopantothenoyl)-L-cysteine + H+ → CO2 + Pantetheine 4'-phosphate  (cytosol)
   Genes: ABAYE0524

8. Pantetheine-phosphate adenylyltransferase (PTPATi), EC 2.7.7.3
   ATP C10H12N5O13P3 + H+ + Pantetheine 4'-phosphate → Dephospho-CoA + Diphosphate  (cytosol)
   Genes: ABAYE2969

9. Dephospho-CoA kinase (DPCOAK), EC 2.7.1.24
   ATP C10H12N5O13P3 + Dephospho-CoA → ADP C10H12N5O10P2 + CoA + H+  (cytosol)
   Genes: ABAYE3447

10. ATP:pantothenoyl-L-cysteine 4'-phosphotransferase (APCPT), EC 2.7.1.33
   ATP C10H12N5O13P3 + N-Pantothenoylcysteine → N-((R)-4-Phosphopantothenoyl)-L-cysteine + ADP C10H12N5O10P2 + H+  (cytosol)
   Genes: ABAYE3016

11. ATP:pantetheine 4'-phosphotransferase (APNPT), EC 2.7.1.33, 2.7.1.34
   ATP C10H12N5O13P3 + Pantetheine → ADP C10H12N5O10P2 + H+ + Pantetheine 4'-phosphate  (cytosol)
   Genes: ABAYE3016